output_pathwaytools_UTI89 (PaulineGHG/aucomana): pyruvate fermentation to hexanol (engineered)
Organism: an organism or community that the file does not name
6 reactions and 8 genes.

reaction | equation | compartment | EC | gene rule | PMID
PYRUFLAVREDUCT-RXN: putative electron transport protein YccM | 2 an oxidized ferredoxin [iron-sulfur] cluster + pyruvate + CoA ⇌ acetyl-CoA + CO2 + 2 a reduced ferredoxin [iron-sulfur] cluster + H+ | cytosol | - | UTI89_C1055 | -
ACETYL-COA-ACETYLTRANSFER-RXN: acetyl-CoA acetyltransferase | 2 acetyl-CoA ⇌ CoA + acetoacetyl-CoA | cytosol | - | (UTI89_C2506) or (UTI89_C4430) or (UTI89_C2626) or (UTI89_C3247) | -
RXN-11662: putative enzyme | (S)-3-hydroxybutanoyl-CoA + NAD+ ⇌ acetoacetyl-CoA + NADH + H+ | cytosol | - | (UTI89_C2625) or (UTI89_C4431) | -
RXN-12565: acetyl-CoA acetyltransferase | butanoyl-CoA + acetyl-CoA ⇌ 3-oxohexanoyl-CoA + CoA | cytosol | - | (UTI89_C2506) or (UTI89_C4430) or (UTI89_C2626) or (UTI89_C3247) | -
RXN-12570: putative enzyme | (S)-3-hydroxyhexanoyl-CoA + NAD+ ⇌ 3-oxohexanoyl-CoA + NADH + H+ | cytosol | - | (UTI89_C2625) or (UTI89_C4431) | -
RXN-11667: (S)-3-hydroxybutanoyl-CoA dehydrogenase | (S)-3-hydroxybutanoyl-CoA ⇌ H2O + crotonyl-CoA | cytosol | - | UTI89_C4622 | -